One subsystem of L_lactis_3A (DriesClose/Validation-PaRMMoSaHN), a genome-scale metabolic model of an organism or community that the file does not name: 9 reactions and 6 genes.

- UDP-N-acetylglucosamine <=> UDP-N-acetyl-D-galactosamine in the cytosol. UDP-N-acetyl-D-glucosamine 4-epimerase (EC 5.1.3.2), encoded by EABAIN_01245 or EABAIN_11010.
- ATP + Galactose => H+ + ADP + D-Galactose 1-phosphate in the cytosol. ATP:D-galactose 1-phosphotransferase (EC 2.7.1.6), encoded by EABAIN_11030.
- UTP + D-Galactose 1-phosphate <=> PPi + UDP-galactose in the cytosol. UTP:alpha-D-galactose-1-phosphate uridylyltransferase (EC 2.7.7.64, 2.7.7.10), encoded by EABAIN_04475.
- UDP-glucose <=> UDP-galactose in the cytosol. UDPglucose 4-epimerase (EC 5.1.3.2), encoded by EABAIN_11010.
- UDP-glucose + D-Galactose 1-phosphate <=> Glucose-1-phosphate + UDP-galactose in the cytosol. UDPglucose:alpha-D-galactose-1-phosphate uridylyltransferase (EC 2.7.7.12), encoded by EABAIN_11025.
- UTP + Glucose-1-phosphate <=> PPi + UDP-glucose in the cytosol. UTP:alpha-D-glucose-1-phosphate uridylyltransferase (EC 2.7.7.64, 2.7.7.9), encoded by EABAIN_07200.
- dTDPglucose <=> dTDP-galactose in the cytosol. dTDPglucose 4-epimerase (EC 5.1.3.2), encoded by EABAIN_11010.
- ATP + beta D-Galactose => H+ + ADP + D-Galactose 1-phosphate in the cytosol. ATP:D-galactose 1-phosphotransferase (EC 2.7.1.6), encoded by EABAIN_11030.
- ATP + alpha-D-Galactose => H+ + ADP + D-Galactose 1-phosphate in the cytosol. ATP:D-galactose 1-phosphotransferase (EC 2.7.1.6), encoded by EABAIN_11030.

Subsystem: stachyose degradation